Threonine and Lysine Metabolism in Ruminococcus flavefaciens XPD3002
Subsystem of EMBL GEMs Ruminococcus flavefaciens XPD3002, a genome-scale metabolic model of Ruminococcus flavefaciens XPD3002. It holds 12 reactions and 13 genes.
The model file names no subsystems; reactions are grouped by the subsystem or pathway that their identifiers have in BiGG, VMH, KEGG or MetaCyc, so a group may be only a fragment of its pathway.

1. Aspartate kinase, EC 2.7.2.4
   L-Aspartate + ATP <=> 4-Phospho-L-aspartate + ADP  (cytosol)
   Genes: WP_075424962.1

2. L-allo-threonine dehydrogenase, EC 1.1.1.381
   L-Allo-threonine + NADP+ <=> L-2-Amino-3-oxobutanoate + H+ + NADPH  (cytosol)
   Genes: WP_075424499.1

3. Homoserine dehydrogenase (NADPH), EC 1.1.1.3
   L-Homoserine + NADP+ <=> L-Aspartate 4-semialdehyde + H+ + NADPH  (cytosol)
   Genes: WP_075423755.1

4. Dihydrodipicolinate synthase
   L-Aspartate 4-semialdehyde + Pyruvate => 2,3-Dihydrodipicolinate + H+ + 2 H2O  (cytosol)
   Genes: WP_075424397.1

5. Dihydrodipicolinate reductase (NADPH), EC 1.3.1.26
   2,3-Dihydrodipicolinate + H+ + NADPH => NADP+ + 2,3,4,5-Tetrahydrodipicolinate  (cytosol)
   Genes: WP_075424398.1

6. Tetrahydrodipicolinate succinylase, EC 2.3.1.117
   H2O + Succinyl-CoA + 2,3,4,5-Tetrahydrodipicolinate => CoA + N-Succinyl-2-L-amino-6-oxoheptanedioate  (cytosol)

7. Succinyldiaminopimelate transaminase, EC 2.6.1.17
   2-Oxoglutarate + N-Succinyl-LL-2,6-diaminoheptanedioate <=> L-Glutamate + N-Succinyl-2-L-amino-6-oxoheptanedioate  (cytosol)
   Genes: WP_075425423.1 or WP_075425908.1

8. Succinyl-diaminopimelate desuccinylase, EC 3.5.1.18
   H2O + N-Succinyl-LL-2,6-diaminoheptanedioate => LL-2,6-Diaminoheptanedioate + Succinate  (cytosol)
   Genes: WP_075424947.1

9. Diaminopimelate epimerase, EC 5.1.1.7
   LL-2,6-Diaminoheptanedioate <=> Meso-2,6-Diaminoheptanedioate  (cytosol)
   Genes: WP_075423689.1

10. Diaminopimelate decarboxylase, EC 4.1.1.20
   Meso-2,6-Diaminoheptanedioate + H+ => CO2 + L-Lysine  (cytosol)
   Genes: WP_075423612.1

11. Lysine decarboxylase, EC 4.1.1.18
   H+ + L-Lysine => 1,5-Diaminopentane + CO2  (cytosol)
   Genes: WP_075423633.1 or WP_075425751.1

12. Threonine synthase, EC 4.2.3.1
   H2O + O-Phospho-L-homoserine => Phosphate + L-Threonine  (cytosol)
   Genes: WP_075424771.1

Genes: WP_075424962.1, WP_075424499.1, WP_075423612.1, WP_075423689.1, WP_075424398.1, WP_075424397.1, WP_075423755.1, WP_075423633.1, WP_075425751.1, WP_075424947.1, WP_075425423.1, WP_075425908.1, WP_075424771.1